One subsystem of ATLASmodel_new (apachecolab/GEM-Generation-Pipeline), a genome-scale metabolic model of an organism or community that the file does not name: 66 reactions.
The model file names no subsystems; reactions are grouped by the subsystem or pathway that their identifiers have in BiGG, VMH, KEGG or MetaCyc, so a group may be only a fragment of its pathway.

1. R27967
   CoA|CoenzymeA|CoA-SH| + 1-Phosphatidyl-D-myo-inositol <-> Acyl-CoA|Acylcoenzyme A| + 1-Acylglycerophosphoinositol

2. R126770
   H2O + 1-Phosphatidyl-D-myo-inositol <-> Carboxylate + 1-Acylglycerophosphoinositol

3. R126736
   H2O + Phosphatidylethanolamine <-> Carboxylate + 1-Acyl-sn-glycero-3-phosphoethanolamine

4. R27943
   CoA|CoenzymeA|CoA-SH| + Phosphatidylethanolamine <-> Acyl-CoA|Acylcoenzyme A| + 1-Acyl-sn-glycero-3-phosphoethanolamine

5. R126919
   H2O + 1-Acyl-sn-glycero-3-phosphoethanolamine <-> Carboxylate + sn-Glycero-3-phosphoethanolamine

6. R126956
   H2O + 2-Acyl-sn-glycero-3-phosphoethanolamine <-> Carboxylate + sn-Glycero-3-phosphoethanolamine

7. R127789
   H2O + sn-Glycero-3-phosphoethanolamine <-> sn-Glycerol 3-phosphate + Ethanolamine

8. R60057
   ATP + Ethanolamine <-> ADP + Ethanolamine phosphate

9. R25244
   S-Adenosyl-L-methionine|S-Adenosylmethionine|AdoMet|SAM| + Ethanolamine phosphate <-> S-Adenosyl-L-homocysteine|S-Adenosylhomocysteine| + N-Methylethanolamine phosphate

10. R24206
   S-Adenosyl-L-homocysteine|S-Adenosylhomocysteine| + Phosphodimethylethanolamine <-> S-Adenosyl-L-methionine|S-Adenosylmethionine|AdoMet|SAM| + N-Methylethanolamine phosphate

11. R24164
   S-Adenosyl-L-homocysteine|S-Adenosylhomocysteine| + Choline phosphate <-> S-Adenosyl-L-methionine|S-Adenosylmethionine|AdoMet|SAM| + Phosphodimethylethanolamine

12. R24208
   S-Adenosyl-L-methionine|S-Adenosylmethionine|AdoMet|SAM| + Phosphatidyl-N-methylethanolamine <-> S-Adenosyl-L-homocysteine|S-Adenosylhomocysteine| + Phosphatidyl-N-dimethylethanolamine

13. R24222
   S-Adenosyl-L-methionine|S-Adenosylmethionine|AdoMet|SAM| + Phosphatidyl-N-dimethylethanolamine <-> S-Adenosyl-L-homocysteine|S-Adenosylhomocysteine| + Phosphatidylcholine

14. R27936
   CoA|CoenzymeA|CoA-SH| + Phosphatidylcholine <-> Acyl-CoA|Acylcoenzyme A| + 1-Acyl-sn-glycero-3-phosphocholine

15. R29914
   Phosphatidylcholine + Sterol <-> Steryl ester + 1-Acyl-sn-glycero-3-phosphocholine

16. R126906
   H2O + 1-Acyl-sn-glycero-3-phosphocholine <-> Carboxylate + sn-Glycero-3-phosphocholine

17. R126737
   H2O + Phosphatidylethanolamine <-> Carboxylate + 2-Acyl-sn-glycero-3-phosphoethanolamine

18. R126822
   H2O + Phosphatidylserine <-> Carboxylate + 2-Acyl-sn-glycero-3-phosphoserine

19. R126959
   H2O + Cardiolipin <-> Carboxylate + Monolysocardiolipin

20. R28124
   CoA|CoenzymeA|CoA-SH| + Cardiolipin <-> Acyl-CoA|Acylcoenzyme A| + Monolysocardiolipin

21. R27937
   CoA|CoenzymeA|CoA-SH| + Phosphatidylcholine <-> Acyl-CoA|Acylcoenzyme A| + 2-Acyl-sn-glycero-3-phosphocholine

22. R137724
   H2O + Phosphatidylcholine <-> Fatty acid + 2-Acyl-sn-glycero-3-phosphocholine

23. R137723
   H2O + Phosphatidylcholine <-> Fatty acid + 1-Acyl-sn-glycero-3-phosphocholine

24. R137735
   H2O + 1-Acyl-sn-glycero-3-phosphocholine <-> Fatty acid + sn-Glycero-3-phosphocholine

25. R127718
   H2O + sn-Glycero-3-phosphocholine <-> sn-Glycerol 3-phosphate + Choline

26. R27983
   CoA|CoenzymeA|CoA-SH| + Acetylcholine <-> Acetyl-CoA|Acetylcoenzyme A| + Choline

27. R60036
   ATP + Choline <-> ADP + Choline phosphate

28. R62324
   Diphosphate + CDP-choline <-> CTP + Choline phosphate

29. R127596
   H2O + Phosphatidylcholine <-> Diacylglycerol + Choline phosphate

30. R127671
   H2O + Phosphatidylglycerol <-> sn-Glycerol 3-phosphate + Diacylglycerol

31. R127675
   H2O + Phosphatidylethanolamine <-> Diacylglycerol + Ethanolamine phosphate

32. R62326
   Diphosphate + CDP-ethanolamine <-> CTP + Ethanolamine phosphate

33. R127673
   Orthophosphate + Ethanolamine <-> H2O + Ethanolamine phosphate

34. R127889
   H2O + L-Serine-phosphoethanolamine <-> L-Serine + Ethanolamine phosphate

35. R67713
   CMP + 2,3-Bis-O-(geranylgeranyl)-sn-glycero-1-phospho-L-serine <-> L-Serine + CDP-2,3-bis-O-(geranylgeranyl)-sn-glycerol

36. R62333
   Diphosphate + CDP-2,3-bis-O-(geranylgeranyl)-sn-glycerol <-> CTP + 2,3-Bis-O-(geranylgeranyl)glycerol 1-phosphate

37. R64253
   Diphosphate + 2,3-Bis-O-(geranylgeranyl)glycerol 1-phosphate <-> Geranylgeranyl diphosphate + 3-(O-Geranylgeranyl)-sn-glycerol 1-phosphate

38. R62325
   CTP + Phosphatidate <-> Diphosphate + CDP-diacylglycerol

39. R67748
   CMP + Phosphatidylcholine <-> Choline + CDP-diacylglycerol

40. R68335
   L-Serine + Phosphatidylcholine <-> Choline + Phosphatidylserine

41. R126805
   H2O + Acetylcholine <-> Acetate + Choline

42. R127597
   H2O + Phosphatidylcholine <-> Choline + Phosphatidate

43. R127706
   Orthophosphate + Choline <-> H2O + Choline phosphate

44. R27946
   CoA|CoenzymeA|CoA-SH| + Phosphatidate <-> Acyl-CoA|Acylcoenzyme A| + 2-Acyl-sn-glycerol 3-phosphate

45. R28061
   CoA|CoenzymeA|CoA-SH| + 2-Acyl-sn-glycerol 3-phosphate <-> Acyl-CoA|Acylcoenzyme A| + sn-Glycerol 3-phosphate

46. R27942
   CoA|CoenzymeA|CoA-SH| + Phosphatidylglycerol <-> Acyl-CoA|Acylcoenzyme A| + 1-Acyl-sn-glycero-3-phosphoglycerol

47. R28003
   CoA|CoenzymeA|CoA-SH| + Phosphatidylserine <-> Acyl-CoA|Acylcoenzyme A| + 1-Acyl-sn-glycero-3-phosphoserine

48. R28033
   CoA|CoenzymeA|CoA-SH| + Acylglycerone phosphate <-> Acyl-CoA|Acylcoenzyme A| + Glycerone phosphate

49. R222
   NADH|DPNH|Reducednicotinamide adenine dinucleotide| + H+ + Glycerone phosphate <-> NAD+|NAD|Nicotinamideadenine dinucleotide|DPN|Diphosphopyridinenucleotide|Nadide| + sn-Glycerol 3-phosphate

50. R137421
   NAD+|NAD|Nicotinamideadenine dinucleotide|DPN|Diphosphopyridinenucleotide|Nadide| + sn-Glycerol 1-phosphate <-> NADH|DPNH|Reducednicotinamide adenine dinucleotide| + H+ + Glycerone phosphate

51. R1044
   NADPH + H+ + Glycerone phosphate <-> NADP+|NADP|Nicotinamideadenine dinucleotide phosphate|beta-Nicotinamideadenine dinucleotide phosphate|TPN|Triphosphopyridinenucleotide| + sn-Glycerol 3-phosphate

52. R1101
   NADP+|NADP|Nicotinamideadenine dinucleotide phosphate|beta-Nicotinamideadenine dinucleotide phosphate|TPN|Triphosphopyridinenucleotide| + 1-Acyl-sn-glycerol 3-phosphate <-> NADPH + H+ + Acylglycerone phosphate

53. R137486
   NADP+|NADP|Nicotinamideadenine dinucleotide phosphate|beta-Nicotinamideadenine dinucleotide phosphate|TPN|Triphosphopyridinenucleotide| + sn-Glycerol 1-phosphate <-> NADPH + H+ + Glycerone phosphate

54. R62327
   Diphosphate + CDP-glycerol <-> CTP + sn-Glycerol 3-phosphate

55. R67922
   CMP + Phosphatidylglycerophosphate <-> sn-Glycerol 3-phosphate + CDP-diacylglycerol

56. R67986
   CMP + Cardiolipin <-> CDP-diacylglycerol + Phosphatidylglycerol

57. R130677
   H2O + CDP-diacylglycerol <-> CMP + Phosphatidate

58. R127676
   H2O + Phosphatidylethanolamine <-> Ethanolamine + Phosphatidate

59. R79053
   Ethanolamine + Phosphatidylserine <-> L-Serine + Phosphatidylethanolamine

60. R25411
   S-Adenosyl-L-methionine|S-Adenosylmethionine|AdoMet|SAM| + Phosphatidylethanolamine <-> S-Adenosyl-L-homocysteine|S-Adenosylhomocysteine| + Phosphatidyl-N-methylethanolamine

61. R131332
   Phosphatidylserine <-> CO2 + Phosphatidylethanolamine

62. R67913
   CMP + L-Serine-phosphoethanolamine <-> L-Serine + CDP-ethanolamine

63. R133197
   Ethanolamine <-> Ammonia + Acetaldehyde

64. R74472
   Glycerol + Cardiolipin <-> 2 Phosphatidylglycerol

65. R127595
   H2O + Phosphatidylglycerophosphate <-> Orthophosphate + Phosphatidylglycerol

66. R130730
   H2O + CDP-glycerol <-> CMP + sn-Glycerol 3-phosphate

Subsystem: Glycerophospholipid metabolism